Others in Acinetobacter baumannii AB 515 8
Subsystem of AGORA2 Acinetobacter baumannii AB 515 8, a genome-scale metabolic model of Acinetobacter baumannii AB 515 8, version 2.01. It holds 4 reactions and 8 genes.

reaction | equation | compartment | EC | gene rule | PMID
Malonate decarboxylase | Malonate + H+ => Acetate + CO2 | cytosol | 4.1.1.89 | unknown gene and B761_RS0110090 and unknown gene and B761_RS0110085 and B761_RS0110095 and unknown gene and B761_RS0110105 | -
NADPH protein-disulfide oxidoreductase | NADP+ + Protein dithiol <=> H+ + NADPH + Protein disulfide | cytosol | - | B761_RS0120320 | -
Tricarballylate oxidase | Ubiquinone-8 + Tricarballylate => cis-Aconitate + Ubiquinol-8 | cytosol | - | B761_RS0102690 and B761_RS0102685 | -
Peptide-methionine thioredoxin-disulfide S-oxidoreductase | H2O + Peptide-L-methionine + Oxidized thioredoxin <=> Peptide-L-methionine (R)-S-oxide + Reduced thioredoxin | cytosol | - | B761_RS0109875 | -

Genes: B761_RS0110090, B761_RS0110085, B761_RS0110095, B761_RS0110105, B761_RS0120320, B761_RS0102690, B761_RS0102685, B761_RS0109875